Vitamin B12 metabolism in Salmonella enterica subsp enterica serovar Enteritidis str CDC 2010K 1010
Subsystem of AGORA2 Salmonella enterica subsp enterica serovar Enteritidis str CDC 2010K 1010, a genome-scale metabolic model of Salmonella enterica subsp enterica serovar Enteritidis str CDC 2010K 1010, version 2.01. It holds 36 reactions and 28 genes.

1. Cobinamide adenyltransferase, EC 2.5.1.17
   ATP + Cobinamide + H+ <-> Adenosyl cobinamide + triphosphate(5-)  (cytosol)
   Genes: SEEE1010_RS43480

2. Adenosyl cobinamide kinase, EC 2.7.1.156
   Adenosyl cobinamide + ATP -> Adenosyl cobinamide phosphate + ADP + H+  (cytosol)
   Genes: SEEE1010_RS30100

3. Adenosyl cobinamide phosphate guanyltransferase, EC 2.7.1.156
   Adenosyl cobinamide phosphate + GTP + H+ -> Adenosine-GDP-cobinamide + Diphosphate  (cytosol)
   Genes: 885382.3.1342_35.peg

4. Adenosylcobalamin 5-phosphate synthase, EC 3.1.3.73
   Adenosine-GDP-cobinamide + N1-(alpha-D-ribosyl)-5,6-dimethylbenzimidazole -> Adenosylcobalamin + GMP + H+  (cytosol)
   Genes: 885382.3.1343_37.peg

5. Adenosyl cobinamide kinase (GTP), EC 2.7.1.156
   Adenosyl cobinamide + GTP -> Adenosyl cobinamide phosphate + GDP + H+  (cytosol)
   Genes: SEEE1010_RS30100

6. NADH cobIIalamin oxidoreductase, EC 1.16.1.4
   2 Cob(I)alamin + H+ + NAD+ <-> 2 Cob(II)alamin + NADH  (cytosol)
   Genes: SEEE1010_RS29925

7. precorrin-3B C17-methyltransferase, EC 2.1.1.131
   S-Adenosyl-L-methionine + cobalt-precorrin 3 -> S-Adenosyl-L-homocysteine + cobalt-precorrin 4  (cytosol)
   Genes: 885382.3.1332_9.peg or 885382.3.1333_9.peg

8. S adenosyl L methionine precorrin 1 C methyltransferase
   S-Adenosyl-L-methionine + Precorrin 1 <-> S-Adenosyl-L-homocysteine + dihydrosirohydrochlorin  (cytosol)
   Genes: SEEE1010_RS26225

9. S adenosyl L methionine uroporphyrinogen III C methyltransferase
   S-Adenosyl-L-methionine + Uroporphyrinogen III <-> S-Adenosyl-L-homocysteine + H+ + Precorrin 1  (cytosol)
   Genes: SEEE1010_RS26225

10. precorrin-2 C20-methyltransferase, EC 2.1.1.130
   S-Adenosyl-L-methionine + dihydrosirohydrochlorin -> S-Adenosyl-L-homocysteine + H+ + Precorrin 3 A  (cytosol)
   Genes: 885382.3.1336.peg

11. sirohydrochlorin dehydrogenase (NAD), EC 1.3.1.76, 2.1.1.107
   dihydrosirohydrochlorin + NAD+ -> H+ + NADH + sirohydrochlorin  (cytosol)
   Genes: 885382.3.514_1_2.peg or 885382.3.514_1_2.peg

12. sirohydrochlorin cobaltochelatase, irreversible, EC 4.99.1.3
   Co2+ + sirohydrochlorin -> cobalt-precorrin 2 + H+  (cytosol)
   Genes: 885382.3.1335_3.peg

13. sirohydrochlorin ferrochelatase, EC 2.1.1.107, 1.3.1.76, 4.99.1.4
   Fe2+ + sirohydrochlorin -> 3 H+ + Siroheme  (cytosol)
   Genes: SEEE1010_RS26225 or SEEE1010_RS30065

14. precorrin-4 C11-methyltransferase, EC 2.1.1.133
   S-Adenosyl-L-methionine + cobalt-precorrin 4 -> S-Adenosyl-L-homocysteine + cobalt-precorrin 5 + H+  (cytosol)

15. precorrin-5 C1-methyltransferase, EC 2.1.1.-
   S-Adenosyl-L-methionine + cobalt-precorrin 5 + H2O -> Acetaldehyde + S-Adenosyl-L-homocysteine + cobalt-precorrin 6 + H+  (cytosol)

16. precorrin-6A reductase, EC 1.3.1.54
   cobalt-precorrin 6 + H+ + NADPH -> cobalt-dihydro-precorrin 6 + NADP+  (cytosol)
   Genes: 885382.3.1334_15.peg

17. precorrin-6Y C5,15-methyltransferase (decarboxylating), EC 2.1.1.132
   2 S-Adenosyl-L-methionine + cobalt-dihydro-precorrin 6 -> 2 S-Adenosyl-L-homocysteine + CO2 + cobalt-precorrin 8 + H+  (cytosol)
   Genes: 885382.3.1329_21.peg

18. precorrin-8X methylmutase, EC 5.4.1.2
   cobalt-precorrin 8 <-> Cobyrinate  (cytosol)
   Genes: 885382.3.1327_24.peg

19. Cob(II)yrinate a,c-diamide synthase (glutamine-hydrolysing), EC 6.3.1.-
   2 ATP + Cobyrinate + 2 L-glutamine + H2O -> 2 ADP + Cob(II)yrinate a,c diamide + 2 L-glutamate + H+ + Diphosphate  (cytosol)
   Genes: 885382.3.1325_27.peg

20. cob(II)yrinic acid a,c-diamide reductase, EC 1.16.8.1
   2 Cob(II)yrinate a,c diamide + NADH -> 2 Cob(I)yrinate a,c diamide + H+ + NAD+  (cytosol)

21. cob(I)yrinic acid a,c-diamide adenosyltransferase, EC 2.5.1.17
   ATP + Cob(I)yrinate a,c diamide + H+ -> Adenosyl cobyrinate diamide + triphosphate(5-)  (cytosol)
   Genes: 885382.3.1310_31.peg or 885382.3.4167_31.peg

22. adenosylcobyric acid synthase (glutamine-hydrolysing), EC 6.3.5.10
   Adenosyl cobyrinate diamide + 4 ATP + 4 L-glutamine + 4 H2O -> adenosyl-cobyric acid + 4 ADP + 4 L-glutamate + 4 H+ + 4 phosphate  (cytosol)
   Genes: 885382.3.1341.peg

23. adenosylcobinamide-phosphate synthase, EC 6.3.1.10
   adenosyl-cobyric acid + 1-Aminopropan-2-ol + ATP -> Adenosyl cobinamide + ADP + H+ + phosphate  (cytosol)
   Genes: 885382.3.1342_35.peg or 885382.3.1468.peg

24. adenosylcobinamide-phosphate synthase, EC 6.3.1.10
   adenosyl-cobyric acid + D-1-Aminopropan-2-ol O-phosphate + ATP -> Adenosyl cobinamide phosphate + ADP + H+ + phosphate  (cytosol)
   Genes: 885382.3.1326_33.peg

25. Precorrin-5 C1-methyltransferase, step 2
   S-Adenosyl-L-methionine + Cobalt-precorrin-5b -> S-Adenosyl-L-homocysteine + cobalt-precorrin 6  (cytosol)
   Genes: 885382.3.1328_13.peg

26. Oxygen Independent coproporphyrinogen-III oxidase, EC 1.3.99.22
   2 S-Adenosyl-L-methionine + Coproporphyrinogen III -> 2 CO2 + 2 5-Deoxyadenosine + 2 L-methionine + Protoporphyrinogen IX  (cytosol)
   Genes: SEEE1010_RS25090

27. protoporphyrinogen oxidase (anaerobic), EC 1.3.3.4
   3 Fumarate + Protoporphyrinogen IX -> Protoporphyrin + 3 Succinate  (cytosol)
   Genes: SEEE1010_RS32335

28. L threonine kinase, EC 2.7.1.177
   ATP + L-threonine -> ADP + H+ + L-Threonine O-3-phosphate  (cytosol)

29. threonine-phosphate decarboxylase, EC 4.1.1.81
   H+ + L-Threonine O-3-phosphate -> D-1-Aminopropan-2-ol O-phosphate + CO2  (cytosol)
   Genes: 885382.3.3440.peg

30. precorrin-3B C17-methyltransferase, EC 2.1.1.131
   S-Adenosyl-L-methionine + Precorrin 3B -> S-Adenosyl-L-homocysteine + 3 H+ + Precorrin 4  (cytosol)
   Genes: 885382.3.1332_9.peg or 885382.3.1333_9.peg

31. precorrin-4 C11-methyltransferase, EC 2.1.1.133
   S-Adenosyl-L-methionine + Precorrin 4 -> S-Adenosyl-L-homocysteine + H+ + Precorrin 5  (cytosol)
   Genes: 885382.3.1331.peg

32. precorrin-6A reductase, EC 1.3.1.54
   H+ + NADPH + Precorrin 6A -> NADP+ + Precorrin 6B  (cytosol)
   Genes: 885382.3.1334_15.peg

33. precorrin-6Y C5,15-methyltransferase (decarboxylating), EC 2.1.1.132
   2 S-Adenosyl-L-methionine + Precorrin 6B -> 2 S-Adenosyl-L-homocysteine + CO2 + 2 H+ + Precorrin 8  (cytosol)
   Genes: 885382.3.1330_17.peg

34. precorrin-8X methylmutase, EC 5.4.1.2
   H+ + Precorrin 8 -> Hydrogenobyrinate  (cytosol)
   Genes: 885382.3.1327_24.peg

35. Hydrogenobyrinate  <=> Hydrogenobyrinate a,c diamide, EC 6.3.5.9, 6.3.5.11
   2 ATP + 2 L-glutamine + H2O + Hydrogenobyrinate -> 2 ADP + 2 L-glutamate + H+ + Hydrogenobyrinate a,c diamide + Diphosphate  (cytosol)
   Genes: 885382.3.1325_27.peg

36. alpha-ribazole 5-phosphate phosphatase, EC 3.1.3.-
   N1-(5-Phospho-alpha-D-ribosyl)-5,6-dimethylbenzimidazole + H2O -> phosphate + N1-(alpha-D-ribosyl)-5,6-dimethylbenzimidazole  (cytosol)
   Genes: SEEE1010_RS40065